Glutathione metabolism in Saccharomyces cerevisiae S288C
Subsystem of The Consensus Genome-Scale Metabolic Model of Yeast (hongzhonglu/digital_cell_course), a genome-scale metabolic model of Saccharomyces cerevisiae S288C. It holds 21 reactions and 28 genes.

reaction | equation | compartment | EC | gene rule | PMID
r_0460: gamma-glutamylcysteine synthetase | ATP + L-cysteine + L-glutamate => ADP + H+ + L-gamma-glutamyl-L-cysteine + phosphate | cytoplasm | 6.3.2.2 | GSH1 | -
r_0485: glutathione synthetase | ATP + L-gamma-glutamyl-L-cysteine + L-glycine => ADP + glutathione + H+ + phosphate | cytoplasm | 6.3.2.3 | GSH2 | -
r_0457: g-glutamyltransferase | glutathione + L-alanine => L-cysteinylglycine + L-gamma-glutamyl-L-alanine | cytoplasm | 2.3.2.2, 3.4.19.13 | ECM38 | -
r_0483: glutathione peridoxase | 2 glutathione + hydrogen peroxide <=> glutathione disulfide + 2 H2O | cytoplasm | 1.11.1.15, 1.11.1.9 | URE2 or GPX2 or GRX1 or GRX2 or HYR1 or GPX1 | -
r_0481: glutathione oxidoreductase | glutathione disulfide + H+ + NADPH => 2 glutathione + NADP(+) | cytoplasm | 1.8.1.7 | (GRX1 and GLR1) or (GRX3 and GLR1) or (GRX2 and GLR1) or (GRX4 and GLR1) | -
r_0466: glucose 6-phosphate dehydrogenase | D-glucose 6-phosphate + NADP(+) => 6-O-phosphono-D-glucono-1,5-lactone + H+ + NADPH | cytoplasm | 1.1.1.49 | ZWF1 | 2269430
r_0659: isocitrate dehydrogenase (NADP) | isocitrate + NADP(+) <=> 2-oxoglutarate + CO2 + NADPH | cytoplasm | 1.1.1.42 | IDP2 | 9175438
r_0889: phosphogluconate dehydrogenase | 6-phospho-D-gluconate + NADP(+) => CO2 + D-ribulose 5-phosphate + NADPH | cytoplasm | 1.1.1.44 | GND2 or GND1 | 24626
r_0482: glutathione oxidoreductase | glutathione disulfide + H+ + NADPH => 2 glutathione + NADP(+) | mitochondrion | 1.8.1.7 | GRX5 and GLR1 | 14672937
r_2131: isocitrate dehydrogenase | isocitrate + NADP(+) => 2-oxoglutarate + CO2 + NADPH | mitochondrion | 1.1.1.42 | IDP1 | 1989987, 8099357
r_0661: isocitrate dehydrogenase (NADP+), peroxisomal | isocitrate + NADP(+) => 2-oxoglutarate + CO2 + NADPH | peroxisome | 1.1.1.42 | IDP3 | 9175438
r_0817: ornithine decarboxylase | H+ + ornithine => CO2 + putrescine | cytoplasm | 4.1.1.17 | SPE1 | -
r_1001: spermidine synthase | putrescine + S-adenosylmethioninamine => 5'-S-methyl-5'-thioadenosine + H+ + spermidine | cytoplasm | 2.5.1.16 | SPE3 | -
r_1002: spermine synthase | S-adenosylmethioninamine + spermidine => 5'-S-methyl-5'-thioadenosine + H+ + spermine | cytoplasm | 2.5.1.22 | SPE4 | -
r_0974: ribonucleotide reductase | ADP + TRX1 => dADP + H2O + TRX1 disulphide | cytoplasm | 1.17.4.1 | RNR1 or RNR4 or RNR3 or RNR2 | -
r_0975: ribonucleotide reductase | ADP + TRX1 => dADP + H2O + TRX1 disulphide | nucleus | 1.17.4.1 | RNR1 or RNR4 or RNR3 or RNR2 | -
r_0976: ribonucleotide reductase | CDP + TRX1 => dCDP + H2O + TRX1 disulphide | cytoplasm | 1.17.4.1 | RNR1 or RNR4 or RNR3 or RNR2 | -
r_0977: ribonucleotide reductase | CDP + TRX1 => dCDP + H2O + TRX1 disulphide | nucleus | 1.17.4.1 | RNR1 or RNR4 or RNR3 or RNR2 | -
r_0978: ribonucleotide reductase | GDP + TRX1 => dGDP + H2O + TRX1 disulphide | cytoplasm | 1.17.4.1 | RNR1 or RNR4 or RNR3 or RNR2 | -
r_0979: ribonucleotide reductase | GDP + TRX1 => dGDP + H2O + TRX1 disulphide | nucleus | 1.17.4.1 | RNR1 or RNR4 or RNR3 or RNR2 | -
r_1039: thioredoxin reductase (NADPH) | H+ + NADPH + TRX1 disulphide => NADP(+) + TRX1 | mitochondrion | 1.8.1.7, 1.8.1.9 | (TRX3 and TRR2) or (TRX3 and GLR1) | 15701801

Genes: ECM38, GSH1, ZWF1, GRX1, GLR1, GRX3, GRX2, GRX4, GRX5, URE2, GPX2, HYR1, GPX1, GSH2, IDP2, IDP3, SPE1, GND2, GND1, RNR1, RNR4, RNR3, RNR2, SPE3, SPE4, TRX3, TRR2, IDP1